One subsystem of SRR9275069.asm1 (Gibbons-Lab/2021_microbiome_course_data), a genome-scale metabolic model of an organism or community that the file does not name: 73 reactions and 1 gene.
The model file names no subsystems; reactions are grouped by the subsystem or pathway that their identifiers have in BiGG, VMH, KEGG or MetaCyc, so a group may be only a fragment of its pathway.

1. 3R  3 Hydroxyacyl CoANADP oxidoreductase
   3 oxo 4Z decenoyl CoA + H+ + NADPH <-> 3 Hydroxy 4Z decenoyl CoA + NADP+  (cytosol)

2. 3 hydroxyacyl Coa dehydratase   R  3 hydroxy  4Z  decenyl CoA
   3 Hydroxy 4Z decenoyl CoA <-> 2 trans 4 cis decadienoyl CoA + H2O  (cytosol)

3. R hydroxy phenyl acyl CoA thioesterase  C101
   3 Hydroxy 4Z decenoyl CoA + H2O -> 3 Hydroxy 4Z decenic acid + CoA + H+  (cytosol)
   Genes: k141_48_260

4. R 3 Hydroxyacid Acyl CoA Synthetase  C101
   3 Hydroxy 4Z decenic acid + ATP + CoA -> 3 Hydroxy 4Z decenoyl CoA + AMP + Diphosphate  (cytosol)

5. R  Hydroxyacyl CoANADP oxidoreductase
   3 oxo 5Z tetradecenyl CoA + H+ + NADPH <-> 3 hydroxy 5Z tetradecenyl CoA + NADP+  (cytosol)

6. 3 hydroxyacyl Coa dehydratase   3R  3 hydroxy  5Z  tetradecenyl CoA
   3 hydroxy 5Z tetradecenyl CoA <-> H2O + Trans cis tetradeca 2 5 dienoyl CoA  (cytosol)

7. R hydroxy acyl CoA thioesterase  C141
   3 hydroxy 5Z tetradecenyl CoA + H2O -> 3 hydroxy 5Z tetradecenic acid + CoA + H+  (cytosol)
   Genes: k141_48_260

8. R 3 Hydroxyacid Acyl CoA Synthetase  C141
   3 hydroxy 5Z tetradecenic acid + ATP + CoA -> 3 hydroxy 5Z tetradecenyl CoA + AMP + Diphosphate  (cytosol)

9. 3R  3 Hydroxyacyl CoANADP oxidoreductase
   3 oxoheptanoyl CoA + H+ + NADPH <-> 3 Hydroxyheptanoyl CoA + NADP+  (cytosol)

10. 3 hydroxyacyl Coa dehydratase   3R  3 hydroxyheptanoyl CoA
   3 Hydroxyheptanoyl CoA <-> H2O + Hep 2 enoyl CoA  (cytosol)

11. R hydroxy acyl CoA thioesterase  C70
   3 Hydroxyheptanoyl CoA + H2O -> 3 hydroxyheptanoic acid + CoA + H+  (cytosol)
   Genes: k141_48_260

12. R 3 Hydroxyacid Acyl CoA Synthetase  C70
   3 hydroxyheptanoic acid + ATP + CoA -> 3 Hydroxyheptanoyl CoA + AMP + Diphosphate  (cytosol)

13. 3R  3 Hydroxyacyl CoANADP oxidoreductase
   3 Oxononanoyl CoA + H+ + NADPH <-> 3 Hydroxynonanoyl CoA + NADP+  (cytosol)

14. 3 hydroxyacyl Coa dehydratase   3R  3 hydroxynonanoyl CoA
   3 Hydroxynonanoyl CoA <-> H2O + Nona 2 enoyl CoA  (cytosol)

15. R hydroxy acyl CoA thioesterase  C90
   3 Hydroxynonanoyl CoA + H2O -> 3 hydroxynonanoic acid + CoA + H+  (cytosol)
   Genes: k141_48_260

16. R 3 Hydroxyacid Acyl CoA Synthetase  C90
   3 hydroxynonanoic acid + ATP + CoA -> 3 Hydroxynonanoyl CoA + AMP + Diphosphate  (cytosol)

17. R  Hydroxyacyl CoANADP oxidoreductase
   3 Oxophenyldecanoyl CoA + H+ + NADPH <-> 3 Hydroxyphenyldecanoyl CoA + NADP+  (cytosol)

18. 3 hydroxyacyl Coa dehydratase   3R  3 hydroxyphenyldecanoyl CoA
   3 Hydroxyphenyldecanoyl CoA <-> H2O + Phenyl deca 2 enoyl CoA  (cytosol)

19. R hydroxy phenyl acyl CoA thioesterase  Phenyl C100
   3 Hydroxyphenyldecanoyl CoA + H2O -> 3 Hydroxy 10 phenyldecanoic acid + CoA + H+  (cytosol)
   Genes: k141_48_260

20. R 3 Hydroxyacid Acyl CoA Synthetase  Phenyl C100
   3 Hydroxy 10 phenyldecanoic acid + ATP + CoA -> 3 Hydroxyphenyldecanoyl CoA + AMP + Diphosphate  (cytosol)

21. R  Hydroxyacyl CoANADP oxidoreductase
   3 Oxophenylbutanoyl CoA + H+ + NADPH <-> 3 Hydroxyphenylbutanoyl CoA + NADP+  (cytosol)

22. 3 hydroxyacyl Coa dehydratase   3R  3 hydroxyphenylbutanoyl CoA
   3 Hydroxyphenylbutanoyl CoA <-> H2O + 4 Phenyl but 2 enoyl CoA  (cytosol)

23. R hydroxy phenyl acyl CoA thioesterase  Phenyl C40
   3 Hydroxyphenylbutanoyl CoA + H2O -> 3 Hydroxyphenylbutanoic acid + CoA + H+  (cytosol)
   Genes: k141_48_260

24. R 3 Hydroxyacid Acyl CoA Synthetase  Phenyl C40
   3 Hydroxyphenylbutanoic acid + ATP + CoA -> 3 Hydroxyphenylbutanoyl CoA + AMP + Diphosphate  (cytosol)

25. R  Hydroxyacyl CoANADP oxidoreductase
   3 Oxophenylpentanoyl CoA + H+ + NADPH <-> 3 Hydroxyphenylpentanoyl CoA + NADP+  (cytosol)

26. 3 hydroxyacyl Coa dehydratase   3R  3 hydroxyphenylpentanoyl CoA
   3 Hydroxyphenylpentanoyl CoA <-> H2O + Phenyl pent 2 enoyl CoA  (cytosol)

27. R hydroxy phenyl acyl CoA thioesterase  Phenyl C50
   3 Hydroxyphenylpentanoyl CoA + H2O -> 3 Hydroxy 5 phenylpentanoic acic + CoA + H+  (cytosol)
   Genes: k141_48_260

28. R 3 Hydroxyacid Acyl CoA Synthetase  Phenyl C50
   3 Hydroxy 5 phenylpentanoic acic + ATP + CoA -> 3 Hydroxyphenylpentanoyl CoA + AMP + Diphosphate  (cytosol)

29. R  Hydroxyacyl CoANADP oxidoreductase
   3 Oxophenylhexanoyl CoA + H+ + NADPH <-> 3 Hydroxyphenylhexanoyl CoA + NADP+  (cytosol)

30. 3 hydroxyacyl Coa dehydratase   3R  3 hydroxyphenylhexanoyl CoA
   3 Hydroxyphenylhexanoyl CoA <-> H2O + Phenyl hexa 2 enoyl CoA  (cytosol)

31. R hydroxy phenyl acyl CoA thioesterase  Phenyl C60
   3 Hydroxyphenylhexanoyl CoA + H2O -> 3 Hydroxy 6 phenylhexanoic acid + CoA + H+  (cytosol)
   Genes: k141_48_260

32. R 3 Hydroxyacid Acyl CoA Synthetase  Phenyl C60
   3 Hydroxy 6 phenylhexanoic acid + ATP + CoA -> 3 Hydroxyphenylhexanoyl CoA + AMP + Diphosphate  (cytosol)

33. R  Hydroxyacyl CoANADP oxidoreductase
   3 Oxophenylheptanoyl CoA + H+ + NADPH <-> 3 Hydroxyphenylheptanoyl CoA + NADP+  (cytosol)

34. 3 hydroxyacyl Coa dehydratase   3R  3 hydroxyphenylheptanoyl CoA
   3 Hydroxyphenylheptanoyl CoA <-> H2O + Phenyl hepta 2 enoyl CoA  (cytosol)

35. R hydroxy phenyl acyl CoA thioesterase  Phenyl C70
   3 Hydroxyphenylheptanoyl CoA + H2O -> 3 Hydroxy 7 phenylheptanoic acid + CoA + H+  (cytosol)
   Genes: k141_48_260

36. R 3 Hydroxyacid Acyl CoA Synthetase  Phenyl C70
   3 Hydroxy 7 phenylheptanoic acid + ATP + CoA -> 3 Hydroxyphenylheptanoyl CoA + AMP + Diphosphate  (cytosol)

37. R  Hydroxyacyl CoANADP oxidoreductase
   3 Oxophenyloctanoyl CoA + H+ + NADPH <-> 3 Hydroxyphenyloctanoyl CoA + NADP+  (cytosol)

38. 3 hydroxyacyl Coa dehydratase   3R  3 hydroxyphenyloctanoyl CoA
   3 Hydroxyphenyloctanoyl CoA <-> H2O + Phenyl octa 2 enoyl CoA  (cytosol)

39. R hydroxy phenyl acyl CoA thioesterase  Phenyl C80
   3 Hydroxyphenyloctanoyl CoA + H2O -> 3 Hydroxy 8 phenyloctanoic acid + CoA + H+  (cytosol)
   Genes: k141_48_260

40. R 3 Hydroxyacid Acyl CoA Synthetase  Phenyl C80
   3 Hydroxy 8 phenyloctanoic acid + ATP + CoA -> 3 Hydroxyphenyloctanoyl CoA + AMP + Diphosphate  (cytosol)

41. R  Hydroxyacyl CoANADP oxidoreductase
   3 Oxophenylnonanoyl CoA + H+ + NADPH <-> 3 Hydroxyphenylnonanoyl CoA + NADP+  (cytosol)

42. 3 hydroxyacyl Coa dehydratase   3R  3 hydroxyphenylnonanoyl CoA
   3 Hydroxyphenylnonanoyl CoA <-> H2O + Phenyl nona 2 enoyl CoA  (cytosol)

43. R hydroxy phenyl acyl CoA thioesterase  Phenyl C90
   3 Hydroxyphenylnonanoyl CoA + H2O -> 3 Hydroxy 9 phenylnonanoic acid + CoA + H+  (cytosol)
   Genes: k141_48_260

44. R 3 Hydroxyacid Acyl CoA Synthetase  Phenyl C90
   3 Hydroxy 9 phenylnonanoic acid + ATP + CoA -> 3 Hydroxyphenylnonanoyl CoA + AMP + Diphosphate  (cytosol)

45. R  Hydroxyacyl CoANADP oxidoreductase
   3 Oxo 6 acetylthiohexanoyl CoA + H+ + NADPH <-> 3 Hydroxy 6 acetylthiohexanoyl CoA + NADP+  (cytosol)

46. 3 hydroxyacyl Coa dehydratase   3R  3 hydroxy 6 acetylthiohexanoyl CoA
   3 Hydroxy 6 acetylthiohexanoyl CoA <-> 6 acetylthiohex 2 enoyl CoA + H2O  (cytosol)

47. R hydroxy acetylthio acyl CoA thioesterase  Acetylthio C60
   3 Hydroxy 6 acetylthiohexanoyl CoA + H2O -> 3 Hydroxy 6acetylthiohexanoic acid + CoA + H+  (cytosol)
   Genes: k141_48_260

48. R 3 Hydroxyacid Acyl CoA Synthetase  Acetylthio C60
   3 Hydroxy 6acetylthiohexanoic acid + ATP + CoA -> 3 Hydroxy 6 acetylthiohexanoyl CoA + AMP + Diphosphate  (cytosol)

49. R 3 Hydroxyacid Acyl CoA Synthetase  C100
   3 hydroxydecanoic acid + ATP + CoA -> (R)-Hydroxydecanoyl-CoA + AMP + Diphosphate  (cytosol)

50. R hydroxy acyl CoA thioesterase  C100
   (R)-Hydroxydecanoyl-CoA + H2O -> 3 hydroxydecanoic acid + CoA + H+  (cytosol)
   Genes: k141_48_260

51. R 3 Hydroxyacid Acyl CoA Synthetase  C120
   3 Hydroxydodecanoic acid + ATP + CoA -> (R)-3-Hydroxydodecanoyl-CoA + AMP + Diphosphate  (cytosol)

52. R hydroxy acyl CoA thioesterase  C120
   (R)-3-Hydroxydodecanoyl-CoA + H2O -> 3 Hydroxydodecanoic acid + CoA + H+  (cytosol)
   Genes: k141_48_260

53. R 3 Hydroxyacid Acyl CoA Synthetase  C121
   3 Hydroxydodecanoic 5 en acid + ATP + CoA -> (R)-Hydroxydodecanoyl-5-en-CoA + AMP + Diphosphate  (cytosol)

54. R hydroxy acyl CoA thioesterase  C121
   (R)-Hydroxydodecanoyl-5-en-CoA + H2O -> 3 Hydroxydodecanoic 5 en acid + CoA + H+  (cytosol)
   Genes: k141_48_260

55. R 3 Hydroxyacid Acyl CoA Synthetase  C121d6
   3 Hydroxydodecanoic 6 en acid + ATP + CoA -> 3 hydroxy 6Z dodedecenyl CoA + AMP + Diphosphate  (cytosol)

56. R hydroxy acyl CoA thioesterase  C121d6
   3 hydroxy 6Z dodedecenyl CoA + H2O -> 3 Hydroxydodecanoic 6 en acid + CoA + H+  (cytosol)
   Genes: k141_48_260

57. R 3 Hydroxyacid Acyl CoA Synthetase  C140
   3 Hydroxytetradecanoic acid + ATP + CoA -> (R)-3-hydroxytetradecanoyl-coa + AMP + Diphosphate  (cytosol)

58. R hydroxy acyl CoA thioesterase  C140
   (R)-3-hydroxytetradecanoyl-coa + H2O -> 3 Hydroxytetradecanoic acid + CoA + H+  (cytosol)
   Genes: k141_48_260

59. R 3 Hydroxyacid Acyl CoA Synthetase  C141
   3 hydroxy cis myristol 7 en + ATP + CoA -> (R)-3-hydroxy-cis-myristol-7-eoyl-CoA + AMP + Diphosphate  (cytosol)

60. R hydroxy acyl CoA thioesterase  C141
   (R)-3-hydroxy-cis-myristol-7-eoyl-CoA + H2O -> 3 hydroxy cis myristol 7 en + CoA + H+  (cytosol)
   Genes: k141_48_260

61. R 3 Hydroxyacid Acyl CoA Synthetase  C142
   3 hydroxy 5Z 8Z tetradecedienic acid + ATP + CoA -> 3 hydroxy 5Z 8Z tetradecedienyl CoA + AMP + Diphosphate  (cytosol)

62. 3 hydroxyacyl Coa dehydratase   3R  3 hydroxy 5Z 8Z  tetradecedienyl CoA
   3 hydroxy 5Z 8Z tetradecedienyl CoA <-> H2O + Trans cis cis tetradec 2 5 8 trienoyl CoA  (cytosol)

63. R hydroxy acyl CoA thioesterase  C142
   3 hydroxy 5Z 8Z tetradecedienyl CoA + H2O -> 3 hydroxy 5Z 8Z tetradecedienic acid + CoA + H+  (cytosol)
   Genes: k141_48_260

64. R 3 Hydroxyacid Acyl CoA Synthetase  C160
   3 Hydroxyhexadecanoic acid + ATP + CoA -> 3 Hydroxyhexadecanoyl CoA + AMP + Diphosphate  (cytosol)

65. R hydroxy acyl CoA thioesterase  C160
   3 Hydroxyhexadecanoyl CoA + H2O -> 3 Hydroxyhexadecanoic acid + CoA + H+  (cytosol)
   Genes: k141_48_260

66. R 3 Hydroxyacid Acyl CoA Synthetase  C50
   3 Hydroxypentanoic acid + ATP + CoA -> 3 Hydroxpypentoyl CoA + AMP + Diphosphate  (cytosol)

67. R hydroxy acyl CoA thioesterase  C50
   3 Hydroxpypentoyl CoA + H2O -> 3 Hydroxypentanoic acid + CoA + H+  (cytosol)
   Genes: k141_48_260

68. R 3 Hydroxyacid Acyl CoA Synthetase  C60
   3 hydroxyhexanoic acid + ATP + CoA -> (R)-Hydroxyhexanoyl-CoA + AMP + Diphosphate  (cytosol)

69. R hydroxy acyl CoA thioesterase  C60
   (R)-Hydroxyhexanoyl-CoA + H2O -> 3 hydroxyhexanoic acid + CoA + H+  (cytosol)
   Genes: k141_48_260

70. R 3 Hydroxyacid Acyl CoA Synthetase  C80
   3 hydroxyoctanoic acid + ATP + CoA -> (R)-Hydroxyoctanoyl-CoA + AMP + Diphosphate  (cytosol)

71. R hydroxy acyl CoA thioesterase  C80
   (R)-Hydroxyoctanoyl-CoA + H2O -> 3 hydroxyoctanoic acid + CoA + H+  (cytosol)
   Genes: k141_48_260

72. R 3 Hydroxyacid Acyl CoA Synthetase  Acetylthio C40
   3 Hydroxy 4 acetylthiobutanoic acid + ATP + CoA -> 3 Hydroxy 4 acetylthiobutanyl CoA + AMP + Diphosphate  (cytosol)

73. R hydroxy acetylthio acyl CoA thioesterase  Acetylthio C40
   3 Hydroxy 4 acetylthiobutanyl CoA + H2O -> 3 Hydroxy 4 acetylthiobutanoic acid + CoA + H+  (cytosol)
   Genes: k141_48_260

Subsystem: PHAs Metabolism